One subsystem of 1290428.3 (emmamglass/PATHGENN), a genome-scale metabolic model of Rickettsia prowazekii str. Breinl: 5 reactions and 5 genes.
The model file names no subsystems; reactions are grouped by the subsystem or pathway that their identifiers have in BiGG, VMH, KEGG or MetaCyc, so a group may be only a fragment of its pathway.
The model names genes by KEGG entries, such as rpl:H375_4110. These are probably homologs, not this organism's own genes.

reaction | equation | compartment | EC | gene rule | PMID
10-Formyltetrahydrofolate:L-methionyl-tRNA N-formyltransferase | 10-Formyltetrahydrofolate + L-Methionyl-tRNA ⇌ Tetrahydrofolate + N-Formylmethionyl-tRNA + H+ | cytosol | 2.1.2.9 | rpl:H375_4110 or tmr:Tmar_0918 | -
RXN-6321 | 5-Formyltetrahydrofolate + H+ → 5-10-Methenyltetrahydrofolate + H2O | cytosol | 2.1.2.10 | hwa:HQ_3112A | -
Methenyltetrahydrofolate Cyclohydrolase | H+ + 10-Formyltetrahydrofolate ⇌ H2O + 5-10-Methenyltetrahydrofolate | cytosol | 3.5.4.9 | rpr:RP515 | -
Methylenetetrahydrofolate Dehydrogenase (Nadp+) | NADPH + 5-10-Methenyltetrahydrofolate ⇌ NADP + 5-10-Methylenetetrahydrofolate | cytosol | 1.5.1.5 | rpr:RP515 | -
5-Formyltetrahydrofolate Cyclo-Ligase | ATP + 5-Formyltetrahydrofolate → ADP + Phosphate + 5-10-Methenyltetrahydrofolate | cytosol | 6.3.3.2 | rpo:MA1_02240 | -

Genes: rpl:H375_4110, tmr:Tmar_0918, hwa:HQ_3112A, rpr:RP515, rpo:MA1_02240

Subsystem: One carbon pool by folate